iSbBS512_1146 (pascalaldo/bigg_models_data): Histidine metabolism
Organism: an organism or community that the file does not name
10 reactions and 9 genes.
The model file names no subsystems; reactions are grouped by the subsystem or pathway that their identifiers have in BiGG, VMH, KEGG or MetaCyc, so a group may be only a fragment of its pathway.

- ATP + alpha-D-Ribose 5-phosphate <-> AMP + H+ + 5-Phospho-alpha-D-ribose 1-diphosphate in the cytosol. phosphoribosylpyrophosphate synthetase (EC 2.7.6.1), encoded by SbBS512_E1371.
- ATP + 5-Phospho-alpha-D-ribose 1-diphosphate -> Diphosphate + 1-(5-Phosphoribosyl)-ATP in the cytosol. ATP phosphoribosyltransferase (EC 2.4.2.17), encoded by SbBS512_E1213.
- H2O + 1-(5-Phosphoribosyl)-ATP -> H+ + Diphosphate + 1-(5-Phosphoribosyl)-AMP in the cytosol. phosphoribosyl-ATP pyrophosphatase (EC 3.6.1.31), encoded by SbBS512_E1206.
- H2O + 1-(5-Phosphoribosyl)-AMP -> 1-(5-Phosphoribosyl)-5-[(5-phosphoribosylamino)methylideneamino]imidazole-4-carboxamide in the cytosol. phosphoribosyl-AMP cyclohydrolase (EC 3.5.4.19), encoded by SbBS512_E1206.
- 1-(5-Phosphoribosyl)-5-[(5-phosphoribosylamino)methylideneamino]imidazole-4-carboxamide <-> 5-[(5-phospho-1-deoxyribulos-1-ylamino)methylideneamino]-1-(5-phosphoribosyl)imidazole-4-carboxamide in the cytosol. 1-(5-phosphoribosyl)-5-[(5-phosphoribosylamino)methylideneamino)imidazole-4-carboxamide isomerase (EC 5.3.1.16), encoded by SbBS512_E1208.
- L-Glutamine + 5-[(5-phospho-1-deoxyribulos-1-ylamino)methylideneamino]-1-(5-phosphoribosyl)imidazole-4-carboxamide -> 5-Amino-1-(5-Phospho-D-ribosyl)imidazole-4-carboxamide + D-erythro-1-(Imidazol-4-yl)glycerol 3-phosphate + L-Glutamate + H+ in the cytosol. Imidazole-glycerol-3-phosphate synthase (EC 2.4.2.-, 4.1.3.-, 4.3.2.), encoded by SbBS512_E1209 and SbBS512_E1207.
- D-erythro-1-(Imidazol-4-yl)glycerol 3-phosphate -> H2O + 3-(Imidazol-4-yl)-2-oxopropyl phosphate in the cytosol. imidazoleglycerol-phosphate dehydratase (EC 4.2.1.19), encoded by SbBS512_E1210.
- L-Glutamate + 3-(Imidazol-4-yl)-2-oxopropyl phosphate -> 2-Oxoglutarate + L-Histidinol phosphate in the cytosol. histidinol-phosphate transaminase (EC 2.6.1.9), encoded by SbBS512_E1211.
- H2O + L-Histidinol phosphate -> L-Histidinol + Phosphate in the cytosol. histidinol-phosphatase (EC 3.1.3.15), encoded by SbBS512_E1210.
- H2O + L-Histidinol + 2 NAD+ -> 3 H+ + L-Histidine + 2 NADH in the cytosol. histidinol dehydrogenase (EC 1.1.1.23), encoded by SbBS512_E1212.